ROS detoxification in Helicobacter pylori Hp M1
Subsystem of AGORA2 Helicobacter pylori Hp M1, a genome-scale metabolic model of Helicobacter pylori Hp M1, version 2.01. It holds 3 reactions and 7 genes.
Reactions are grouped by the subsystem they have in other AGORA2 strains.

- 2 H+ + 2 superoxide => Hydrogen peroxide + O2 in the cytoplasm. Superoxide Dismutase (EC 1.15.1.1), encoded by HPHPM1_RS06410. KEGG R00275; MetaNetX MNXR104498.
- Hydrogen peroxide + Reduced thioredoxin => 2 H2O + Oxidized thioredoxin in the cytoplasm. hydrogen peroxide reductase (thioredoxin) (EC 1.11.1.7), encoded by HPHPM1_RS02530 or HPHPM1_RS07630. MetaNetX MNXR84323.
- 2 Hydrogen peroxide => 2 H2O + O2 in the cytoplasm. Hydrogen-Peroxide:Hydrogen-Peroxide Oxidoreductase Ec:1.11.1.6, encoded by HPHPM1_RS07870 or HPHPM1_RS05560 or WP_000719599.1 or WP_000247319.1 or WP_000247319.1 or WP_000719599.1 or HPHPM1_RS07870 or HPHPM1_RS05560. MetaNetX MNXR1045.